One subsystem of Path2Models BMID000000140285, a genome-scale metabolic model of Salinibacter ruber (strain M8): 5 reactions and 4 genes.
The model assigns no subsystems; reactions are grouped by the KEGG pathway of their KEGG reaction, so a group may be only a fragment of its pathway. Arrows are two-way because the pipeline did not curate directions.

1. 3-methylcrotonyl-CoA:acetyl-CoA C-acyltransferase, EC 2.3.1.16
   CoA + 5-methyl-3-oxo-4-hexenoyl-CoA <-> acetyl-CoA(4-) + 3-methylbut-2-enoyl-CoA  (intracellular)
   Genes: SRM_01399 or SRM_01652
   KEGG R08095

2. 7-methyl-3-oxo-6-octenoyl-CoA:acetyl-CoA C-acyltransferase, EC 2.3.1.-, 2.3.1.16
   CoA + 7-methyl-3-oxooct-6-enoyl-CoA OK <-> acetyl-CoA(4-) + 5-methylhex-4-enoyl-CoA  (intracellular)
   Genes: SRM_01399 or SRM_01652
   KEGG R08091

3. 3-hydroxy-5-methylhex-4-enoyl-CoA:NAD+ oxidoreductase, EC 1.1.1.35
   H(+) + NADH(2-) + 5-methyl-3-oxo-4-hexenoyl-CoA <-> 3-hydroxy-5-methylhex-4-enoyl-CoA + NAD(+)  (intracellular)
   Genes: SRM_01651
   KEGG R08094

4. 3-hydroxy-5-methylhex-4-enoyl-CoA hydro-lyase, EC 4.2.1.-, 4.2.1.17
   H2O + (2E)-5-methylhexa-2,4-dienoyl-CoA <-> 3-hydroxy-5-methylhex-4-enoyl-CoA  (intracellular)
   Genes: SRM_01651
   KEGG R08093

5. 3-hydroxy-3-(4-methylpent-3-en-1-yl)glutaryl-CoA acetate-lyase (7-methyl-3-oxooct-6-enoyl-CoA-forming), EC 4.1.3.26, 4.1.3.4
   4 H(+) + acetate + 7-methyl-3-oxooct-6-enoyl-CoA OK <-> 4 H(+) + 3-hydroxy-3-(4-methylpent-3-en-1-yl)glutaryl-CoA(5-)  (intracellular)
   Genes: SRM_01435
   KEGG R08090

Subsystem: Geraniol degradation